Sulfur metabolism in Pseudomonas aeruginosa
Subsystem of Pseudomonas_aeruginosa_BLD18_SEED_model (liaochen1988/Source_code_for_Pseudomonas_Metabolomics_Paper), a genome-scale metabolic model of Pseudomonas aeruginosa. It holds 4 reactions and 6 genes.
The model file names no subsystems; reactions are grouped by the subsystem or pathway that their identifiers have in BiGG, VMH, KEGG or MetaCyc, so a group may be only a fragment of its pathway.

1. AMP sulfite acceptor oxidoreductase adenosine 5 phosphosulfate forming (rxn11934_c0), EC 1.8.99.2
   APS + FADH2 => FAD + AMP + 2 H+ + Sulfite  (cytosol_0)
   Genes: fig|287.6643.peg.3258 and fig|287.6643.peg.3257

2. thiosulfate:cyanide sulfurtranserase (rxn01416_c0), EC 2.8.1.1
   HCN + H2S2O3 <=> H+ + Sulfite + Thiocyanate  (cytosol_0)
   Genes: fig|287.6643.peg.663

3. hydrogen-sulfide:NADP+ oxidoreductase (rxn00623_c0), EC 1.8.1.2, 1.8.2.2
   3 H2O + 3 NADP + H2S <=> 3 NADPH + 3 H+ + Sulfite  (cytosol_0)
   Genes: unknown gene and (fig|287.6643.peg.3797 or fig|287.6643.peg.899)

4. adenosine 3 5 bisphosphate sulfite oxidized thioredoxin oxidoreductase 3 phosphoadenosine 5 phosphosulfate forming (rxn05239_c0), EC 1.8.4.8
   3-phosphoadenylylsulfate + trdrd => Adenosine 3-5-bisphosphate + H+ + Sulfite + trdox  (cytosol_0)
   Genes: fig|287.6643.peg.3980 and unknown gene